Bifidobacterium shunt in an organism or community that the file does not name
Subsystem of Rectum.out.p_ctg.gfa.seq.fa.len.circular.fa.090 (ParkinsonLab/ChickenGIT_modeling), a genome-scale metabolic model of an organism or community that the file does not name. It holds 33 reactions and 9 genes.

1. ATP:acetate phosphotransferase (rxn00225_c0), EC 2.7.2.1
   ATP + Acetate <=> ADP + Acetylphosphate  (cytosol)
   Genes: Rectum_out_p_ctg_gfa_seq_fa_len_circular_1000538_999354

2. 2-phospho-D-glycerate hydro-lyase (phosphoenolpyruvate-forming) (rxn00459_c0), EC 4.2.1.11
   2-Phospho-D-glycerate <=> H2O + Phosphoenolpyruvate  (cytosol)
   Genes: Rectum_out_p_ctg_gfa_seq_fa_len_circular_1266327_1265062

3. ATP:pyruvate 2-O-phosphotransferase (rxn00148_c0), EC 2.7.1.40
   H+ + ADP + Phosphoenolpyruvate => ATP + Pyruvate  (cytosol)
   Genes: Rectum_out_p_ctg_gfa_seq_fa_len_circular_1127539_1126178

4. (S)-Lactate:NAD+ oxidoreductase (rxn00499_c0), EC 1.1.1.27
   NAD + L-Lactate <=> H+ + Pyruvate + NADH  (cytosol)
   Genes: Rectum_out_p_ctg_gfa_seq_fa_len_circular_505809_506741

5. GTP:pyruvate 2-O-phosphotransferase (rxn00304_c0), EC 2.7.1.40
   H+ + Phosphoenolpyruvate + GDP => Pyruvate + GTP  (cytosol)
   Genes: Rectum_out_p_ctg_gfa_seq_fa_len_circular_1127539_1126178

6. CTP:pyruvate 2-O-phosphotransferase (rxn00411_c0), EC 2.7.1.40
   H+ + Phosphoenolpyruvate + CDP => Pyruvate + CTP  (cytosol)
   Genes: Rectum_out_p_ctg_gfa_seq_fa_len_circular_1127539_1126178

7. UTP:pyruvate 2-O-phosphotransferase (rxn00460_c0), EC 2.7.1.40
   H+ + UDP + Phosphoenolpyruvate => Pyruvate + UTP  (cytosol)
   Genes: Rectum_out_p_ctg_gfa_seq_fa_len_circular_1127539_1126178

8. ITP:pyruvate 2-O-phosphotransferase (rxn00517_c0), EC 2.7.1.40
   H+ + Phosphoenolpyruvate + IDP => Pyruvate + ITP  (cytosol)
   Genes: Rectum_out_p_ctg_gfa_seq_fa_len_circular_1127539_1126178

9. dATP:pyruvate 2-O-phosphotransferase (rxn00840_c0), EC 2.7.1.40
   H+ + Phosphoenolpyruvate + dADP => Pyruvate + dATP  (cytosol)
   Genes: Rectum_out_p_ctg_gfa_seq_fa_len_circular_1127539_1126178

10. dGTP:pyruvate 2-O-phosphotransferase (rxn01354_c0), EC 2.7.1.40
   H+ + Phosphoenolpyruvate + dGDP => Pyruvate + dGTP  (cytosol)
   Genes: Rectum_out_p_ctg_gfa_seq_fa_len_circular_1127539_1126178

11. NTP:pyruvate O2-phosphotransferase (rxn01667_c0), EC 2.7.1.40
   H+ + Phosphoenolpyruvate + NDP => Pyruvate + NTP  (cytosol)
   Genes: Rectum_out_p_ctg_gfa_seq_fa_len_circular_1127539_1126178

12. D-glucose-6-phosphate aldose-ketose-isomerase (rxn00558_c0), EC 5.3.1.9
   D-glucose-6-phosphate <=> D-fructose-6-phosphate  (cytosol)
   Genes: Rectum_out_p_ctg_gfa_seq_fa_len_circular_790438_791733

13. D-Fructose 6-phosphate:D-glyceraldehyde-3-phosphate glycolaldehyde transferase (rxn00785_c0), EC 2.2.1.1
   D-fructose-6-phosphate + Glyceraldehyde3-phosphate <=> D-Xylulose5-phosphate + D-Erythrose4-phosphate  (cytosol)
   Genes: Rectum_out_p_ctg_gfa_seq_fa_len_circular_1153259_1151490

14. D-Ribulose-5-phosphate 3-epimerase (rxn01116_c0), EC 5.1.3.1
   D-Ribulose5-phosphate <=> D-Xylulose5-phosphate  (cytosol)

15. Sedoheptulose-7-phosphate:D-glyceraldehyde-3-phosphate glycolaldehyde transferase (rxn01200_c0), EC 2.2.1.1
   Glyceraldehyde3-phosphate + Sedoheptulose7-phosphate <=> ribose-5-phosphate + D-Xylulose5-phosphate  (cytosol)
   Genes: Rectum_out_p_ctg_gfa_seq_fa_len_circular_1153259_1151490

16. D-ribose-5-phosphate aldose-ketose-isomerase (rxn00777_c0), EC 5.3.1.6
   ribose-5-phosphate <=> D-Ribulose5-phosphate  (cytosol)

17. D-ribose-5-phosphate aldose-ketose-isomerase (rxn15114_c0), EC 5.3.1.6
   alpha-D-Ribose 5-phosphate <=> D-Ribulose5-phosphate  (cytosol)

18. sedoheptulose-7-phosphate:D-glyceraldehyde-3-phosphate glycolaldehydetransferase (rxn04443_c0), EC 2.2.1.1
   ribose-5-phosphate + Aminofructose 6-phosphate <=> Sedoheptulose7-phosphate + Iminoerythrose 4-phosphate  (cytosol)
   Genes: Rectum_out_p_ctg_gfa_seq_fa_len_circular_1153259_1151490

19. D-Sedoheptulose-7-phosphate:thiamin diphosphate glycolaldehydetransferase (rxn04678_c0), EC 2.2.1.1
   Sedoheptulose7-phosphate + TPP <=> ribose-5-phosphate + 2-(1,2-Dihydroxyethyl)-TPP  (cytosol)
   Genes: Rectum_out_p_ctg_gfa_seq_fa_len_circular_1153259_1151490

20. D-xylulose-5-phosphate:thiamin diphosphate glycolaldehydetransferase (rxn04676_c0), EC 2.2.1.1
   D-Xylulose5-phosphate + TPP <=> Glyceraldehyde3-phosphate + 2-(1,2-Dihydroxyethyl)-TPP  (cytosol)
   Genes: Rectum_out_p_ctg_gfa_seq_fa_len_circular_1153259_1151490

21. D-Glyceraldehyde-3-phosphate:NAD+ oxidoreductase(phosphorylating) (rxn00781_c0), EC 1.2.1.12
   Phosphate + NAD + Glyceraldehyde3-phosphate <=> H+ + NADH + 1,3-Bisphospho-D-glycerate  (cytosol)
   Genes: Rectum_out_p_ctg_gfa_seq_fa_len_circular_1272354_1271356

22. ATP:3-phospho-D-glycerate 1-phosphotransferase (rxn01100_c0), EC 2.7.2.3
   ATP + 3-Phosphoglycerate <=> ADP + 1,3-Bisphospho-D-glycerate  (cytosol)
   Genes: Rectum_out_p_ctg_gfa_seq_fa_len_circular_1270989_1269754

23. Sedoheptulose-7-phosphate:D-glyceraldehyde-3-phosphate glycolaldehyde transferase (rxn15228_c0), EC 2.2.1.1
   Glyceraldehyde3-phosphate + Sedoheptulose7-phosphate <=> D-Xylulose5-phosphate + alpha-D-Ribose 5-phosphate  (cytosol)
   Genes: Rectum_out_p_ctg_gfa_seq_fa_len_circular_1153259_1151490

24. beta-D-Fructose 6-phosphate:D-glyceraldehyde-3-phosphate glycolaldehyde transferase (rxn15271_c0), EC 2.2.1.1
   Glyceraldehyde3-phosphate + 6-O-phosphonato-beta-D-fructofuranose <=> D-Xylulose5-phosphate + D-Erythrose4-phosphate  (cytosol)
   Genes: Rectum_out_p_ctg_gfa_seq_fa_len_circular_1153259_1151490

25. sedoheptulose-7-phosphate:D-glyceraldehyde-3-phosphate glycolaldehydetransferase (rxn15630_c0), EC 2.2.1.1
   Aminofructose 6-phosphate + alpha-D-Ribose 5-phosphate <=> Sedoheptulose7-phosphate + Iminoerythrose 4-phosphate  (cytosol)
   Genes: Rectum_out_p_ctg_gfa_seq_fa_len_circular_1153259_1151490

26. D-Sedoheptulose-7-phosphate:thiamin diphosphate glycolaldehydetransferase (rxn15640_c0), EC 2.2.1.1
   Sedoheptulose7-phosphate + TPP <=> 2-(1,2-Dihydroxyethyl)-TPP + alpha-D-Ribose 5-phosphate  (cytosol)
   Genes: Rectum_out_p_ctg_gfa_seq_fa_len_circular_1153259_1151490

27. beta-D-Glucose 6-phosphate ketol-isomerase (rxn02380_c0), EC 5.3.1.9
   beta-D-Glucose 6-phosphate <=> D-fructose-6-phosphate  (cytosol)
   Genes: Rectum_out_p_ctg_gfa_seq_fa_len_circular_790438_791733

28. 2-Phospho-D-glycerate 2,3-phosphomutase (rxn01106_c0), EC 5.4.2.12
   2-Phospho-D-glycerate <=> 3-Phosphoglycerate  (cytosol)
   Genes: Rectum_out_p_ctg_gfa_seq_fa_len_circular_1268747_1267248

29. alpha-D-Glucose 6-phosphate ketol-isomerase (rxn01977_c0), EC 5.3.1.9
   D-glucose-6-phosphate <=> beta-D-Glucose 6-phosphate  (cytosol)
   Genes: Rectum_out_p_ctg_gfa_seq_fa_len_circular_790438_791733

30. 3-Mercaptolactate:NAD+ oxidoreductase (rxn02228_c0), EC 1.1.1.27
   NAD + 3-Mercaptolactate <=> H+ + NADH + Mercaptopyruvate  (cytosol)
   Genes: Rectum_out_p_ctg_gfa_seq_fa_len_circular_505809_506741

31. 3-Phospho-D-erythronate hydro-lyase (rxn02936_c0), EC 4.2.1.11
   3-Phospho-D-erythronate <=> H2O + Phosphoenol-4-deoxy-3-tetrulosonate  (cytosol)
   Genes: Rectum_out_p_ctg_gfa_seq_fa_len_circular_1266327_1265062

32. alpha-D-Glucose 6-phosphate ketol-isomerase (rxn15364_c0), EC 5.3.1.9
   6-O-phosphonato-alpha-D-glucopyranose <=> 6-O-phosphonato-beta-D-fructofuranose  (cytosol)
   Genes: Rectum_out_p_ctg_gfa_seq_fa_len_circular_790438_791733

33. Ribulose Phosphate 3 Epimerase (rxn33862_c0), EC 5.1.3.1
   L-ribulose-5-phosphate <=> L-Xylulose 5-phosphate  (cytosol)